Arginine and proline metabolism in an organism or community that the file does not name
Subsystem of SRR9220730.asm1 (Gibbons-Lab/2021_microbiome_course_data), a genome-scale metabolic model of an organism or community that the file does not name. It holds 32 reactions and 20 genes.
The model file names no subsystems; reactions are grouped by the subsystem or pathway that their identifiers have in BiGG, VMH, KEGG or MetaCyc, so a group may be only a fragment of its pathway.

1. Aminobutyraldehyde dehydrogenase (ABUTD), EC 1.2.1.-, 1.2.1.19, 1.2.1.3
   4-Aminobutanal + H2O + NAD+ => 4-Aminobutanoate + 2 H+ + NADH  (cytosol)
   Genes: k141_58_131

2. 4-aminobutyrate transaminase (ABTA), EC 2.6.1.19
   4-Aminobutanoate + 2-Oxoglutarate => L-Glutamate + Succinic semialdehyde  (cytosol)
   Genes: k141_58_68 or k141_70_27

3. N-acetylglutamate synthase (ACGS), EC 2.3.1.1
   Acetyl-CoA + L-Glutamate => N-Acetyl-L-glutamate + CoA + H+  (cytosol)
   Genes: k141_58_70

4. Acetylglutamate kinase (ACGK), EC 2.7.2.8
   N-Acetyl-L-glutamate + ATP => N-Acetyl-L-glutamyl 5-phosphate + ADP  (cytosol)
   Genes: k141_58_69

5. N-acetyl-g-glutamyl-phosphate reductase (AGPR), EC 1.2.1.38
   N-Acetyl-L-glutamate 5-semialdehyde + NADP+ + Phosphate <=> N-Acetyl-L-glutamyl 5-phosphate + H+ + NADPH  (cytosol)
   Genes: k141_58_71

6. Acetylornithine transaminase (ACOTA), EC 2.6.1.11
   N2-Acetyl-L-ornithine + 2-Oxoglutarate <=> N-Acetyl-L-glutamate 5-semialdehyde + L-Glutamate  (cytosol)
   Genes: k141_58_68

7. Glutamate 5-kinase (GLU5K), EC 2.7.2.11
   ATP + L-Glutamate => ADP + L-Glutamate 5-phosphate  (cytosol)
   Genes: k141_28_46 or k141_58_36

8. Glutamate-5-semialdehyde dehydrogenase (G5SD), EC 1.2.1.41
   L-Glutamate 5-phosphate + H+ + NADPH => L-Glutamate 5-semialdehyde + NADP+ + Phosphate  (cytosol)
   Genes: k141_58_36

9. L-glutamate 5-semialdehyde dehydratase (spontaneous) (G5SADs)
   L-Glutamate 5-semialdehyde => 1-Pyrroline-5-carboxylate + H2O + H+  (cytosol)
   Genes: none (spontaneous)

10. Pyrroline-5-carboxylate reductase (P5CR), EC 1.5.1.2
   1-Pyrroline-5-carboxylate + 2 H+ + NADPH => NADP+ + L-Proline  (cytosol)
   Genes: k141_31_39

11. Pyrroline-5-carboxylate reductase(nadh) (P5CRx), EC 1.5.1.2, 1.5.99.8
   1-Pyrroline-5-carboxylate + 2 H+ + NADH => NAD+ + L-Proline  (cytosol)
   Genes: k141_31_39

12. Ornithine transaminase (ORNTA), EC 2.6.1.13
   2-Oxoglutarate + Ornithine <=> L-Glutamate 5-semialdehyde + L-Glutamate  (cytosol)
   Genes: k141_58_68

13. Glutamate 5 semialdehyde dehydrogenase (G5SD2), EC 1.2.1.41
   L-Glutamate 5-phosphate + H+ + NADH => L-Glutamate 5-semialdehyde + NAD+ + Phosphate  (cytosol)
   Genes: k141_58_36

14. Succinate-semialdehyde dehydrogenase (NAD) (SSALx), EC 1.2.1.16, 1.2.1.24
   H2O + NAD+ + Succinic semialdehyde => 2 H+ + NADH + Succinate  (cytosol)
   Genes: k141_30_24 or k141_58_131

15. Succinate-semialdehyde dehydrogenase (NADP) (SSALy), EC 1.2.1.16, 1.2.1.79
   H2O + NADP+ + Succinic semialdehyde => 2 H+ + NADPH + Succinate  (cytosol)
   Genes: k141_30_24 or k141_58_131

16. Acetylornithine deacetylase (ACODA), EC 3.5.1.14, 3.5.1.16
   N2-Acetyl-L-ornithine + H2O => Acetate + Ornithine  (cytosol)
   Genes: k141_58_70

17. Ornithine carbamoyltransferase (OCBT), EC 2.1.3.3
   Carbamoyl phosphate + Ornithine <=> L-Citrulline + H+ + Phosphate  (cytosol)
   Genes: k141_58_67

18. Argininosuccinate synthase (ARGSS), EC 6.3.4.5
   L-Aspartate + ATP + L-Citrulline => AMP + N(omega)-(L-Arginino)succinate + H+ + Diphosphate  (cytosol)
   Genes: k141_58_64 or k141_58_65

19. Argininosuccinate lyase (ARGSL), EC 4.3.2.1
   N(omega)-(L-Arginino)succinate <=> L-Arginine + Fumarate  (cytosol)
   Genes: k141_50_51 or k141_58_64 or k141_58_65

20. L Arginine pyruvate transaminase (ARUH), EC 2.6.1.84
   L-Arginine + Pyruvate <=> 2-Oxoarginine + L-Alanine  (cytosol)
   Genes: k141_70_21

21. Adenosylmethionine decarboxylase (ADMDC), EC 4.1.1.50
   S-Adenosyl-L-methionine + H+ => S-Adenosylmethioninamine + CO2  (cytosol)

22. Spermidine synthase (SPMS), EC 2.5.1.16
   S-Adenosylmethioninamine + Putrescine => 5-Methylthioadenosine + H+ + Spermidine  (cytosol)

23. Methylthioadenosine nucleosidase (MTAN), EC 3.2.2.16, 3.2.2.9
   5-Methylthioadenosine + H2O => 5-Methylthio-D-ribose + Adenine  (cytosol)
   Genes: k141_25_109

24. 5-methylthioribose kinase (MTRK), EC 2.7.1.100
   5-Methylthio-D-ribose + ATP => 5-Methylthio-5-deoxy-D-ribose 1-phosphate + ADP + H+  (cytosol)

25. 5-methylthioribose-1-phosphate isomerase (MTRI), EC 5.3.1.23
   5-Methylthio-5-deoxy-D-ribose 1-phosphate <=> 5-Methylthio-5-deoxy-D-ribulose 1-phosphate  (cytosol)

26. 5-Methylthio-5-deoxy-D-ribulose 1-phosphate dehydratase (MDRPD), EC 4.2.1.109
   5-Methylthio-5-deoxy-D-ribulose 1-phosphate => 2,3-diketo-5-methylthio-1-phosphopentane + H2O  (cytosol)

27. Carbamoyl-phosphate synthase (glutamine-hydrolysing) (CBPS), EC 6.3.5.5
   2 ATP + L-Glutamine + H2O + Bicarbonate => 2 ADP + Carbamoyl phosphate + L-Glutamate + 2 H+ + Phosphate  (cytosol)
   Genes: k141_36_9 or k141_59_35 or k141_59_36 or (k141_59_35 and k141_59_36)

28. L erythro 4 Hydroxyglutamate2 oxoglutarate aminotransferase (EHGLAT), EC 2.6.1.23
   2-Oxoglutarate + L erythro 4 Hydroxyglutamate => 4 Hydroxy 2 oxoglutarate + L-Glutamate  (cytosol)
   Genes: k141_28_47

29. L hydroxyproline reductase  NAD (HPROa), EC 1.5.1.12, 1.5.1.2
   L 1 Pyrroline 3 hydroxy 5 carboxylate + 2 H+ + NADH => Trans 4 Hydroxy L proline + NAD+  (cytosol)
   Genes: k141_31_39

30. L hydroxyproline reductase  NADP (HPROb), EC 1.5.1.12, 1.5.1.2
   L 1 Pyrroline 3 hydroxy 5 carboxylate + 2 H+ + NADPH <=> Trans 4 Hydroxy L proline + NADP+  (cytosol)
   Genes: k141_31_39

31. Trans-4-Hydroxy-L-proline:NAD+ 5-oxidoreductase Arginine and proline metabolism EC:1.5.1.2 (HPROx), EC 1.5.1.12
   Trans 4 Hydroxy L proline + NAD+ <=> L 1 Pyrroline 3 hydroxy 5 carboxylate + 2 H+ + NADH  (cytosol)
   Genes: k141_31_39

32. PY5CDHE
   L 1 Pyrroline 3 hydroxy 5 carboxylate + 2 H2O + NADP+ => L erythro 4 Hydroxyglutamate + H+ + NADPH  (cytosol)